v1 (niazchebuet/mazie_CH): Reactions with no subsystem (part 82 of 94)
Organism: Zea mays
2256 reactions and 3193 genes.

reaction | equation | compartment | EC | gene rule | PMID
MR01028[c] | tRNA-Uridine-38-40 ⇌ tRNA-Pseudouridine-38-40 |  Bundle sheath cytosol | - | LOC100280058 or LOC100280058 or LOC100280058 or LOC100191435 or LOC100280058 or GRMZM2G463359 or LOC100280058 or GRMZM2G416191 or LOC100280058 or LOC100285271 or LOC100280058 or LOC100193161 or LOC100280058 or LOC100272459 or LOC100280058 or LOC100283773 or LOC100280058 or GRMZM2G095782 or LOC100280058 or LOC100217137 or LOC100280058 or LOC100273853 or LOC100280058 or LOC100381582 or LOC100280058 or AC216010.3_FGP001 or LOC100280058 or LOC100272613 or LOC100280058 or LOC100193822 or LOC100280058 or LOC103647913 or LOC100280058 or LOC100193157 or LOC100280058 or LOC100279238 or LOC100280058 or LOC100193430 or LOC100280058 or LOC100272393 or LOC100280058 or LOC100272393 or LOC100280058 or LOC100285657 or LOC100280058 or LOC100285657 or LOC100280058 or GRMZM2G087180 or LOC100280058 or LOC100502498 or LOC100280058 or GRMZM2G384516 or LOC100280058 or LOC107521957 or LOC100280058 or LOC100284263 or LOC100280058 or LOC103654293 or LOC100280058 or GRMZM2G368134 or LOC100280058 or LOC103649956 or LOC100280058 or LOC100191435 or LOC100280058 or GRMZM2G463359 or LOC100280058 or GRMZM2G416191 or LOC100280058 or LOC100285271 or LOC100280058 or LOC100193161 or LOC100280058 or LOC100272459 or LOC100280058 or LOC100283773 or LOC100280058 or GRMZM2G095782 or LOC100280058 or LOC100217137 or LOC100280058 or LOC100273853 or LOC100280058 or LOC100381582 or LOC100280058 or AC216010.3_FGP001 or LOC100280058 or LOC100272613 or LOC100280058 or LOC100193822 or LOC100280058 or LOC103647913 or LOC100280058 or LOC100193157 or LOC100280058 or LOC100279238 or LOC100280058 or LOC100193430 or LOC100280058 or LOC100272393 or LOC100280058 or LOC100272393 or LOC100280058 or LOC100285657 or LOC100280058 or LOC100285657 or LOC100280058 or GRMZM2G087180 or LOC100280058 or LOC100502498 or LOC100280058 or GRMZM2G384516 or LOC100280058 or LOC107521957 or LOC100280058 or LOC100284263 or LOC100280058 or LOC103654293 or LOC100280058 or GRMZM2G368134 or LOC100280058 or LOC103649956 or LOC100191435 or GRMZM2G463359 or LOC100191435 or GRMZM2G416191 or LOC100191435 or LOC100285271 or LOC100191435 or LOC100193161 or LOC100191435 or LOC100272459 or LOC100191435 or LOC100283773 or LOC100191435 or GRMZM2G095782 or LOC100191435 or LOC100217137 or LOC100191435 or LOC100273853 or LOC100191435 or LOC100381582 or LOC100191435 or AC216010.3_FGP001 or LOC100191435 or LOC100272613 or LOC100191435 or LOC100193822 or LOC100191435 or LOC103647913 or LOC100191435 or LOC100193157 or LOC100191435 or LOC100279238 or LOC100191435 or LOC100193430 or LOC100191435 or LOC100272393 or LOC100191435 or LOC100272393 or LOC100191435 or LOC100285657 or LOC100191435 or LOC100285657 or LOC100191435 or GRMZM2G087180 or LOC100191435 or LOC100502498 or LOC100191435 or GRMZM2G384516 or LOC100191435 or LOC107521957 or LOC100191435 or LOC100284263 or LOC100191435 or LOC103654293 or LOC100191435 or GRMZM2G368134 or LOC100191435 or LOC103649956 or GRMZM2G463359 or GRMZM2G416191 or GRMZM2G463359 or LOC100285271 or GRMZM2G463359 or LOC100193161 or GRMZM2G463359 or LOC100272459 or GRMZM2G463359 or LOC100283773 or GRMZM2G463359 or GRMZM2G095782 or GRMZM2G463359 or LOC100217137 or GRMZM2G463359 or LOC100273853 or GRMZM2G463359 or LOC100381582 or GRMZM2G463359 or AC216010.3_FGP001 or GRMZM2G463359 or LOC100272613 or GRMZM2G463359 or LOC100193822 or GRMZM2G463359 or LOC103647913 or GRMZM2G463359 or LOC100193157 or GRMZM2G463359 or LOC100279238 or GRMZM2G463359 or LOC100193430 or GRMZM2G463359 or LOC100272393 or GRMZM2G463359 or LOC100272393 or GRMZM2G463359 or LOC100285657 or GRMZM2G463359 or LOC100285657 or GRMZM2G463359 or GRMZM2G087180 or GRMZM2G463359 or LOC100502498 or GRMZM2G463359 or GRMZM2G384516 or GRMZM2G463359 or LOC107521957 or GRMZM2G463359 or LOC100284263 or GRMZM2G463359 or LOC103654293 or GRMZM2G463359 or GRMZM2G368134 or GRMZM2G463359 or LOC103649956 or GRMZM2G416191 or LOC100285271 or GRMZM2G416191 or LOC100193161 or GRMZM2G416191 or LOC100272459 or GRMZM2G416191 or LOC100283773 or GRMZM2G416191 or GRMZM2G095782 or GRMZM2G416191 or LOC100217137 or GRMZM2G416191 or LOC100273853 or GRMZM2G416191 or LOC100381582 or GRMZM2G416191 or AC216010.3_FGP001 or GRMZM2G416191 or LOC100272613 or GRMZM2G416191 or LOC100193822 or GRMZM2G416191 or LOC103647913 or GRMZM2G416191 or LOC100193157 or GRMZM2G416191 or LOC100279238 or GRMZM2G416191 or LOC100193430 or GRMZM2G416191 or LOC100272393 or GRMZM2G416191 or LOC100272393 or GRMZM2G416191 or LOC100285657 or GRMZM2G416191 or LOC100285657 or GRMZM2G416191 or GRMZM2G087180 or GRMZM2G416191 or LOC100502498 or GRMZM2G416191 or GRMZM2G384516 or GRMZM2G416191 or LOC107521957 or GRMZM2G416191 or LOC100284263 or GRMZM2G416191 or LOC103654293 or GRMZM2G416191 or GRMZM2G368134 or GRMZM2G416191 or LOC103649956 or LOC100285271 or LOC100193161 or LOC100285271 or LOC100272459 or LOC100285271 or LOC100283773 or LOC100285271 or GRMZM2G095782 or LOC100285271 or LOC100217137 or LOC100285271 or LOC100273853 or LOC100285271 or LOC100381582 or LOC100285271 or AC216010.3_FGP001 or LOC100285271 or LOC100272613 or LOC100285271 or LOC100193822 or LOC100285271 or LOC103647913 or LOC100285271 or LOC100193157 or LOC100285271 or LOC100279238 or LOC100285271 or LOC100193430 or LOC100285271 or LOC100272393 or LOC100285271 or LOC100272393 or LOC100285271 or LOC100285657 or LOC100285271 or LOC100285657 or LOC100285271 or GRMZM2G087180 or LOC100285271 or LOC100502498 or LOC100285271 or GRMZM2G384516 or LOC100285271 or LOC107521957 or LOC100285271 or LOC100284263 or LOC100285271 or LOC103654293 or LOC100285271 or GRMZM2G368134 or LOC100285271 or LOC103649956 or LOC100193161 or LOC100272459 or LOC100193161 or LOC100283773 or LOC100193161 or GRMZM2G095782 or LOC100193161 or LOC100217137 or LOC100193161 or LOC100273853 or LOC100193161 or LOC100381582 or LOC100193161 or AC216010.3_FGP001 or LOC100193161 or LOC100272613 or LOC100193161 or LOC100193822 or LOC100193161 or LOC103647913 or LOC100193161 or LOC100193157 or LOC100193161 or LOC100279238 or LOC100193161 or LOC100193430 or LOC100193161 or LOC100272393 or LOC100193161 or LOC100272393 or LOC100193161 or LOC100285657 or LOC100193161 or LOC100285657 or LOC100193161 or GRMZM2G087180 or LOC100193161 or LOC100502498 or LOC100193161 or GRMZM2G384516 or LOC100193161 or LOC107521957 or LOC100193161 or LOC100284263 or LOC100193161 or LOC103654293 or LOC100193161 or GRMZM2G368134 or LOC100193161 or LOC103649956 or LOC100272459 or LOC100283773 or LOC100272459 or GRMZM2G095782 or LOC100272459 or LOC100217137 or LOC100272459 or LOC100273853 or LOC100272459 or LOC100381582 or LOC100272459 or AC216010.3_FGP001 or LOC100272459 or LOC100272613 or LOC100272459 or LOC100193822 or LOC100272459 or LOC103647913 or LOC100272459 or LOC100193157 or LOC100272459 or LOC100279238 or LOC100272459 or LOC100193430 or LOC100272459 or LOC100272393 or LOC100272459 or LOC100272393 or LOC100272459 or LOC100285657 or LOC100272459 or LOC100285657 or LOC100272459 or GRMZM2G087180 or LOC100272459 or LOC100502498 or LOC100272459 or GRMZM2G384516 or LOC100272459 or LOC107521957 or LOC100272459 or LOC100284263 or LOC100272459 or LOC103654293 or LOC100272459 or GRMZM2G368134 or LOC100272459 or LOC103649956 or LOC100283773 or GRMZM2G095782 or LOC100283773 or LOC100217137 or LOC100283773 or LOC100273853 or LOC100283773 or LOC100381582 or LOC100283773 or AC216010.3_FGP001 or LOC100283773 or LOC100272613 or LOC100283773 or LOC100193822 or LOC100283773 or LOC103647913 or LOC100283773 or LOC100193157 or LOC100283773 or LOC100279238 or LOC100283773 or LOC100193430 or LOC100283773 or LOC100272393 or LOC100283773 or LOC100272393 or LOC100283773 or LOC100285657 or LOC100283773 or LOC100285657 or LOC100283773 or GRMZM2G087180 or LOC100283773 or LOC100502498 or LOC100283773 or GRMZM2G384516 or LOC100283773 or LOC107521957 or LOC100283773 or LOC100284263 or LOC100283773 or LOC103654293 or LOC100283773 or GRMZM2G368134 or LOC100283773 or LOC103649956 or GRMZM2G095782 or LOC100217137 or GRMZM2G095782 or LOC100273853 or GRMZM2G095782 or LOC100381582 or GRMZM2G095782 or AC216010.3_FGP001 or GRMZM2G095782 or LOC100272613 or GRMZM2G095782 or LOC100193822 or GRMZM2G095782 or LOC103647913 or GRMZM2G095782 or LOC100193157 or GRMZM2G095782 or LOC100279238 or GRMZM2G095782 or LOC100193430 or GRMZM2G095782 or LOC100272393 or GRMZM2G095782 or LOC100272393 or GRMZM2G095782 or LOC100285657 or GRMZM2G095782 or LOC100285657 or GRMZM2G095782 or GRMZM2G087180 or GRMZM2G095782 or LOC100502498 or GRMZM2G095782 or GRMZM2G384516 or GRMZM2G095782 or LOC107521957 or GRMZM2G095782 or LOC100284263 or GRMZM2G095782 or LOC103654293 or GRMZM2G095782 or GRMZM2G368134 or GRMZM2G095782 or LOC103649956 or LOC100217137 or LOC100273853 or LOC100217137 or LOC100381582 or LOC100217137 or AC216010.3_FGP001 or LOC100217137 or LOC100272613 or LOC100217137 or LOC100193822 or LOC100217137 or LOC103647913 or LOC100217137 or LOC100193157 or LOC100217137 or LOC100279238 or LOC100217137 or LOC100193430 or LOC100217137 or LOC100272393 or LOC100217137 or LOC100272393 or LOC100217137 or LOC100285657 or LOC100217137 or LOC100285657 or LOC100217137 or GRMZM2G087180 or LOC100217137 or LOC100502498 or LOC100217137 or GRMZM2G384516 or LOC100217137 or LOC107521957 or LOC100217137 or LOC100284263 or LOC100217137 or LOC103654293 or LOC100217137 or GRMZM2G368134 or LOC100217137 or LOC103649956 or LOC100273853 or LOC100381582 or LOC100273853 or AC216010.3_FGP001 or LOC100273853 or LOC100272613 or LOC100273853 or LOC100193822 or LOC100273853 or LOC103647913 or LOC100273853 or LOC100193157 or LOC100273853 or LOC100279238 or LOC100273853 or LOC100193430 or LOC100273853 or LOC100272393 or LOC100273853 or LOC100272393 or LOC100273853 or LOC100285657 or LOC100273853 or LOC100285657 or LOC100273853 or GRMZM2G087180 or LOC100273853 or LOC100502498 or LOC100273853 or GRMZM2G384516 or LOC100273853 or LOC107521957 or LOC100273853 or LOC100284263 or LOC100273853 or LOC103654293 or LOC100273853 or GRMZM2G368134 or LOC100273853 or LOC103649956 or LOC100381582 or AC216010.3_FGP001 or LOC100381582 or LOC100272613 or LOC100381582 or LOC100193822 or LOC100381582 or LOC103647913 or LOC100381582 or LOC100193157 or LOC100381582 or LOC100279238 or LOC100381582 or LOC100193430 or LOC100381582 or LOC100272393 or LOC100381582 or LOC100272393 or LOC100381582 or LOC100285657 or LOC100381582 or LOC100285657 or LOC100381582 or GRMZM2G087180 or LOC100381582 or LOC100502498 or LOC100381582 or GRMZM2G384516 or LOC100381582 or LOC107521957 or LOC100381582 or LOC100284263 or LOC100381582 or LOC103654293 or LOC100381582 or GRMZM2G368134 or LOC100381582 or LOC103649956 or AC216010.3_FGP001 or LOC100272613 or AC216010.3_FGP001 or LOC100193822 or AC216010.3_FGP001 or LOC103647913 or AC216010.3_FGP001 or LOC100193157 or AC216010.3_FGP001 or LOC100279238 or AC216010.3_FGP001 or LOC100193430 or AC216010.3_FGP001 or LOC100272393 or AC216010.3_FGP001 or LOC100272393 or AC216010.3_FGP001 or LOC100285657 or AC216010.3_FGP001 or LOC100285657 or AC216010.3_FGP001 or GRMZM2G087180 or AC216010.3_FGP001 or LOC100502498 or AC216010.3_FGP001 or GRMZM2G384516 or AC216010.3_FGP001 or LOC107521957 or AC216010.3_FGP001 or LOC100284263 or AC216010.3_FGP001 or LOC103654293 or AC216010.3_FGP001 or GRMZM2G368134 or AC216010.3_FGP001 or LOC103649956 or LOC100272613 or LOC100193822 or LOC100272613 or LOC103647913 or LOC100272613 or LOC100193157 or LOC100272613 or LOC100279238 or LOC100272613 or LOC100193430 or LOC100272613 or LOC100272393 or LOC100272613 or LOC100272393 or LOC100272613 or LOC100285657 or LOC100272613 or LOC100285657 or LOC100272613 or GRMZM2G087180 or LOC100272613 or LOC100502498 or LOC100272613 or GRMZM2G384516 or LOC100272613 or LOC107521957 or LOC100272613 or LOC100284263 or LOC100272613 or LOC103654293 or LOC100272613 or GRMZM2G368134 or LOC100272613 or LOC103649956 or LOC100193822 or LOC103647913 or LOC100193822 or LOC100193157 or LOC100193822 or LOC100279238 or LOC100193822 or LOC100193430 or LOC100193822 or LOC100272393 or LOC100193822 or LOC100272393 or LOC100193822 or LOC100285657 or LOC100193822 or LOC100285657 or LOC100193822 or GRMZM2G087180 or LOC100193822 or LOC100502498 or LOC100193822 or GRMZM2G384516 or LOC100193822 or LOC107521957 or LOC100193822 or LOC100284263 or LOC100193822 or LOC103654293 or LOC100193822 or GRMZM2G368134 or LOC100193822 or LOC103649956 or LOC103647913 or LOC100193157 or LOC103647913 or LOC100279238 or LOC103647913 or LOC100193430 or LOC103647913 or LOC100272393 or LOC103647913 or LOC100272393 or LOC103647913 or LOC100285657 or LOC103647913 or LOC100285657 or LOC103647913 or GRMZM2G087180 or LOC103647913 or LOC100502498 or LOC103647913 or GRMZM2G384516 or LOC103647913 or LOC107521957 or LOC103647913 or LOC100284263 or LOC103647913 or LOC103654293 or LOC103647913 or GRMZM2G368134 or LOC103647913 or LOC103649956 or LOC100193157 or LOC100279238 or LOC100193157 or LOC100193430 or LOC100193157 or LOC100272393 or LOC100193157 or LOC100272393 or LOC100193157 or LOC100285657 or LOC100193157 or LOC100285657 or LOC100193157 or GRMZM2G087180 or LOC100193157 or LOC100502498 or LOC100193157 or GRMZM2G384516 or LOC100193157 or LOC107521957 or LOC100193157 or LOC100284263 or LOC100193157 or LOC103654293 or LOC100193157 or GRMZM2G368134 or LOC100193157 or LOC103649956 or LOC100279238 or LOC100193430 or LOC100279238 or LOC100272393 or LOC100279238 or LOC100272393 or LOC100279238 or LOC100285657 or LOC100279238 or LOC100285657 or LOC100279238 or GRMZM2G087180 or LOC100279238 or LOC100502498 or LOC100279238 or GRMZM2G384516 or LOC100279238 or LOC107521957 or LOC100279238 or LOC100284263 or LOC100279238 or LOC103654293 or LOC100279238 or GRMZM2G368134 or LOC100279238 or LOC103649956 or LOC100193430 or LOC100272393 or LOC100193430 or LOC100272393 or LOC100193430 or LOC100285657 or LOC100193430 or LOC100285657 or LOC100193430 or GRMZM2G087180 or LOC100193430 or LOC100502498 or LOC100193430 or GRMZM2G384516 or LOC100193430 or LOC107521957 or LOC100193430 or LOC100284263 or LOC100193430 or LOC103654293 or LOC100193430 or GRMZM2G368134 or LOC100193430 or LOC103649956 or LOC100272393 or LOC100272393 or LOC100272393 or LOC100285657 or LOC100272393 or LOC100285657 or LOC100272393 or GRMZM2G087180 or LOC100272393 or LOC100502498 or LOC100272393 or GRMZM2G384516 or LOC100272393 or LOC107521957 or LOC100272393 or LOC100284263 or LOC100272393 or LOC103654293 or LOC100272393 or GRMZM2G368134 or LOC100272393 or LOC103649956 or LOC100272393 or LOC100285657 or LOC100272393 or LOC100285657 or LOC100272393 or GRMZM2G087180 or LOC100272393 or LOC100502498 or LOC100272393 or GRMZM2G384516 or LOC100272393 or LOC107521957 or LOC100272393 or LOC100284263 or LOC100272393 or LOC103654293 or LOC100272393 or GRMZM2G368134 or LOC100272393 or LOC103649956 or LOC100285657 or LOC100285657 or LOC100285657 or GRMZM2G087180 or LOC100285657 or LOC100502498 or LOC100285657 or GRMZM2G384516 or LOC100285657 or LOC107521957 or LOC100285657 or LOC100284263 or LOC100285657 or LOC103654293 or LOC100285657 or GRMZM2G368134 or LOC100285657 or LOC103649956 or LOC100285657 or GRMZM2G087180 or LOC100285657 or LOC100502498 or LOC100285657 or GRMZM2G384516 or LOC100285657 or LOC107521957 or LOC100285657 or LOC100284263 or LOC100285657 or LOC103654293 or LOC100285657 or GRMZM2G368134 or LOC100285657 or LOC103649956 or GRMZM2G087180 or LOC100502498 or GRMZM2G087180 or GRMZM2G384516 or GRMZM2G087180 or LOC107521957 or GRMZM2G087180 or LOC100284263 or GRMZM2G087180 or LOC103654293 or GRMZM2G087180 or GRMZM2G368134 or GRMZM2G087180 or LOC103649956 or LOC100502498 or GRMZM2G384516 or LOC100502498 or LOC107521957 or LOC100502498 or LOC100284263 or LOC100502498 or LOC103654293 or LOC100502498 or GRMZM2G368134 or LOC100502498 or LOC103649956 or GRMZM2G384516 or LOC107521957 or GRMZM2G384516 or LOC100284263 or GRMZM2G384516 or LOC103654293 or GRMZM2G384516 or GRMZM2G368134 or GRMZM2G384516 or LOC103649956 or LOC107521957 or LOC100284263 or LOC107521957 or LOC103654293 or LOC107521957 or GRMZM2G368134 or LOC107521957 or LOC103649956 or LOC100284263 or LOC103654293 or LOC100284263 or GRMZM2G368134 or LOC100284263 or LOC103649956 or LOC103654293 or GRMZM2G368134 or LOC103654293 or LOC103649956 or GRMZM2G368134 or LOC103649956 | -
MR01028[d] | tRNA-Uridine-38-40 ⇌ tRNA-Pseudouridine-38-40 |  Mesophyll cytosol | - | LOC100280058 or LOC100280058 or LOC100280058 or LOC100191435 or LOC100280058 or GRMZM2G463359 or LOC100280058 or GRMZM2G416191 or LOC100280058 or LOC100285271 or LOC100280058 or LOC100193161 or LOC100280058 or LOC100272459 or LOC100280058 or LOC100283773 or LOC100280058 or GRMZM2G095782 or LOC100280058 or LOC100217137 or LOC100280058 or LOC100273853 or LOC100280058 or LOC100381582 or LOC100280058 or AC216010.3_FGP001 or LOC100280058 or LOC100272613 or LOC100280058 or LOC100193822 or LOC100280058 or LOC103647913 or LOC100280058 or LOC100193157 or LOC100280058 or LOC100279238 or LOC100280058 or LOC100193430 or LOC100280058 or LOC100272393 or LOC100280058 or LOC100272393 or LOC100280058 or LOC100285657 or LOC100280058 or LOC100285657 or LOC100280058 or GRMZM2G087180 or LOC100280058 or LOC100502498 or LOC100280058 or GRMZM2G384516 or LOC100280058 or LOC107521957 or LOC100280058 or LOC100284263 or LOC100280058 or LOC103654293 or LOC100280058 or GRMZM2G368134 or LOC100280058 or LOC103649956 or LOC100280058 or LOC100191435 or LOC100280058 or GRMZM2G463359 or LOC100280058 or GRMZM2G416191 or LOC100280058 or LOC100285271 or LOC100280058 or LOC100193161 or LOC100280058 or LOC100272459 or LOC100280058 or LOC100283773 or LOC100280058 or GRMZM2G095782 or LOC100280058 or LOC100217137 or LOC100280058 or LOC100273853 or LOC100280058 or LOC100381582 or LOC100280058 or AC216010.3_FGP001 or LOC100280058 or LOC100272613 or LOC100280058 or LOC100193822 or LOC100280058 or LOC103647913 or LOC100280058 or LOC100193157 or LOC100280058 or LOC100279238 or LOC100280058 or LOC100193430 or LOC100280058 or LOC100272393 or LOC100280058 or LOC100272393 or LOC100280058 or LOC100285657 or LOC100280058 or LOC100285657 or LOC100280058 or GRMZM2G087180 or LOC100280058 or LOC100502498 or LOC100280058 or GRMZM2G384516 or LOC100280058 or LOC107521957 or LOC100280058 or LOC100284263 or LOC100280058 or LOC103654293 or LOC100280058 or GRMZM2G368134 or LOC100280058 or LOC103649956 or LOC100191435 or GRMZM2G463359 or LOC100191435 or GRMZM2G416191 or LOC100191435 or LOC100285271 or LOC100191435 or LOC100193161 or LOC100191435 or LOC100272459 or LOC100191435 or LOC100283773 or LOC100191435 or GRMZM2G095782 or LOC100191435 or LOC100217137 or LOC100191435 or LOC100273853 or LOC100191435 or LOC100381582 or LOC100191435 or AC216010.3_FGP001 or LOC100191435 or LOC100272613 or LOC100191435 or LOC100193822 or LOC100191435 or LOC103647913 or LOC100191435 or LOC100193157 or LOC100191435 or LOC100279238 or LOC100191435 or LOC100193430 or LOC100191435 or LOC100272393 or LOC100191435 or LOC100272393 or LOC100191435 or LOC100285657 or LOC100191435 or LOC100285657 or LOC100191435 or GRMZM2G087180 or LOC100191435 or LOC100502498 or LOC100191435 or GRMZM2G384516 or LOC100191435 or LOC107521957 or LOC100191435 or LOC100284263 or LOC100191435 or LOC103654293 or LOC100191435 or GRMZM2G368134 or LOC100191435 or LOC103649956 or GRMZM2G463359 or GRMZM2G416191 or GRMZM2G463359 or LOC100285271 or GRMZM2G463359 or LOC100193161 or GRMZM2G463359 or LOC100272459 or GRMZM2G463359 or LOC100283773 or GRMZM2G463359 or GRMZM2G095782 or GRMZM2G463359 or LOC100217137 or GRMZM2G463359 or LOC100273853 or GRMZM2G463359 or LOC100381582 or GRMZM2G463359 or AC216010.3_FGP001 or GRMZM2G463359 or LOC100272613 or GRMZM2G463359 or LOC100193822 or GRMZM2G463359 or LOC103647913 or GRMZM2G463359 or LOC100193157 or GRMZM2G463359 or LOC100279238 or GRMZM2G463359 or LOC100193430 or GRMZM2G463359 or LOC100272393 or GRMZM2G463359 or LOC100272393 or GRMZM2G463359 or LOC100285657 or GRMZM2G463359 or LOC100285657 or GRMZM2G463359 or GRMZM2G087180 or GRMZM2G463359 or LOC100502498 or GRMZM2G463359 or GRMZM2G384516 or GRMZM2G463359 or LOC107521957 or GRMZM2G463359 or LOC100284263 or GRMZM2G463359 or LOC103654293 or GRMZM2G463359 or GRMZM2G368134 or GRMZM2G463359 or LOC103649956 or GRMZM2G416191 or LOC100285271 or GRMZM2G416191 or LOC100193161 or GRMZM2G416191 or LOC100272459 or GRMZM2G416191 or LOC100283773 or GRMZM2G416191 or GRMZM2G095782 or GRMZM2G416191 or LOC100217137 or GRMZM2G416191 or LOC100273853 or GRMZM2G416191 or LOC100381582 or GRMZM2G416191 or AC216010.3_FGP001 or GRMZM2G416191 or LOC100272613 or GRMZM2G416191 or LOC100193822 or GRMZM2G416191 or LOC103647913 or GRMZM2G416191 or LOC100193157 or GRMZM2G416191 or LOC100279238 or GRMZM2G416191 or LOC100193430 or GRMZM2G416191 or LOC100272393 or GRMZM2G416191 or LOC100272393 or GRMZM2G416191 or LOC100285657 or GRMZM2G416191 or LOC100285657 or GRMZM2G416191 or GRMZM2G087180 or GRMZM2G416191 or LOC100502498 or GRMZM2G416191 or GRMZM2G384516 or GRMZM2G416191 or LOC107521957 or GRMZM2G416191 or LOC100284263 or GRMZM2G416191 or LOC103654293 or GRMZM2G416191 or GRMZM2G368134 or GRMZM2G416191 or LOC103649956 or LOC100285271 or LOC100193161 or LOC100285271 or LOC100272459 or LOC100285271 or LOC100283773 or LOC100285271 or GRMZM2G095782 or LOC100285271 or LOC100217137 or LOC100285271 or LOC100273853 or LOC100285271 or LOC100381582 or LOC100285271 or AC216010.3_FGP001 or LOC100285271 or LOC100272613 or LOC100285271 or LOC100193822 or LOC100285271 or LOC103647913 or LOC100285271 or LOC100193157 or LOC100285271 or LOC100279238 or LOC100285271 or LOC100193430 or LOC100285271 or LOC100272393 or LOC100285271 or LOC100272393 or LOC100285271 or LOC100285657 or LOC100285271 or LOC100285657 or LOC100285271 or GRMZM2G087180 or LOC100285271 or LOC100502498 or LOC100285271 or GRMZM2G384516 or LOC100285271 or LOC107521957 or LOC100285271 or LOC100284263 or LOC100285271 or LOC103654293 or LOC100285271 or GRMZM2G368134 or LOC100285271 or LOC103649956 or LOC100193161 or LOC100272459 or LOC100193161 or LOC100283773 or LOC100193161 or GRMZM2G095782 or LOC100193161 or LOC100217137 or LOC100193161 or LOC100273853 or LOC100193161 or LOC100381582 or LOC100193161 or AC216010.3_FGP001 or LOC100193161 or LOC100272613 or LOC100193161 or LOC100193822 or LOC100193161 or LOC103647913 or LOC100193161 or LOC100193157 or LOC100193161 or LOC100279238 or LOC100193161 or LOC100193430 or LOC100193161 or LOC100272393 or LOC100193161 or LOC100272393 or LOC100193161 or LOC100285657 or LOC100193161 or LOC100285657 or LOC100193161 or GRMZM2G087180 or LOC100193161 or LOC100502498 or LOC100193161 or GRMZM2G384516 or LOC100193161 or LOC107521957 or LOC100193161 or LOC100284263 or LOC100193161 or LOC103654293 or LOC100193161 or GRMZM2G368134 or LOC100193161 or LOC103649956 or LOC100272459 or LOC100283773 or LOC100272459 or GRMZM2G095782 or LOC100272459 or LOC100217137 or LOC100272459 or LOC100273853 or LOC100272459 or LOC100381582 or LOC100272459 or AC216010.3_FGP001 or LOC100272459 or LOC100272613 or LOC100272459 or LOC100193822 or LOC100272459 or LOC103647913 or LOC100272459 or LOC100193157 or LOC100272459 or LOC100279238 or LOC100272459 or LOC100193430 or LOC100272459 or LOC100272393 or LOC100272459 or LOC100272393 or LOC100272459 or LOC100285657 or LOC100272459 or LOC100285657 or LOC100272459 or GRMZM2G087180 or LOC100272459 or LOC100502498 or LOC100272459 or GRMZM2G384516 or LOC100272459 or LOC107521957 or LOC100272459 or LOC100284263 or LOC100272459 or LOC103654293 or LOC100272459 or GRMZM2G368134 or LOC100272459 or LOC103649956 or LOC100283773 or GRMZM2G095782 or LOC100283773 or LOC100217137 or LOC100283773 or LOC100273853 or LOC100283773 or LOC100381582 or LOC100283773 or AC216010.3_FGP001 or LOC100283773 or LOC100272613 or LOC100283773 or LOC100193822 or LOC100283773 or LOC103647913 or LOC100283773 or LOC100193157 or LOC100283773 or LOC100279238 or LOC100283773 or LOC100193430 or LOC100283773 or LOC100272393 or LOC100283773 or LOC100272393 or LOC100283773 or LOC100285657 or LOC100283773 or LOC100285657 or LOC100283773 or GRMZM2G087180 or LOC100283773 or LOC100502498 or LOC100283773 or GRMZM2G384516 or LOC100283773 or LOC107521957 or LOC100283773 or LOC100284263 or LOC100283773 or LOC103654293 or LOC100283773 or GRMZM2G368134 or LOC100283773 or LOC103649956 or GRMZM2G095782 or LOC100217137 or GRMZM2G095782 or LOC100273853 or GRMZM2G095782 or LOC100381582 or GRMZM2G095782 or AC216010.3_FGP001 or GRMZM2G095782 or LOC100272613 or GRMZM2G095782 or LOC100193822 or GRMZM2G095782 or LOC103647913 or GRMZM2G095782 or LOC100193157 or GRMZM2G095782 or LOC100279238 or GRMZM2G095782 or LOC100193430 or GRMZM2G095782 or LOC100272393 or GRMZM2G095782 or LOC100272393 or GRMZM2G095782 or LOC100285657 or GRMZM2G095782 or LOC100285657 or GRMZM2G095782 or GRMZM2G087180 or GRMZM2G095782 or LOC100502498 or GRMZM2G095782 or GRMZM2G384516 or GRMZM2G095782 or LOC107521957 or GRMZM2G095782 or LOC100284263 or GRMZM2G095782 or LOC103654293 or GRMZM2G095782 or GRMZM2G368134 or GRMZM2G095782 or LOC103649956 or LOC100217137 or LOC100273853 or LOC100217137 or LOC100381582 or LOC100217137 or AC216010.3_FGP001 or LOC100217137 or LOC100272613 or LOC100217137 or LOC100193822 or LOC100217137 or LOC103647913 or LOC100217137 or LOC100193157 or LOC100217137 or LOC100279238 or LOC100217137 or LOC100193430 or LOC100217137 or LOC100272393 or LOC100217137 or LOC100272393 or LOC100217137 or LOC100285657 or LOC100217137 or LOC100285657 or LOC100217137 or GRMZM2G087180 or LOC100217137 or LOC100502498 or LOC100217137 or GRMZM2G384516 or LOC100217137 or LOC107521957 or LOC100217137 or LOC100284263 or LOC100217137 or LOC103654293 or LOC100217137 or GRMZM2G368134 or LOC100217137 or LOC103649956 or LOC100273853 or LOC100381582 or LOC100273853 or AC216010.3_FGP001 or LOC100273853 or LOC100272613 or LOC100273853 or LOC100193822 or LOC100273853 or LOC103647913 or LOC100273853 or LOC100193157 or LOC100273853 or LOC100279238 or LOC100273853 or LOC100193430 or LOC100273853 or LOC100272393 or LOC100273853 or LOC100272393 or LOC100273853 or LOC100285657 or LOC100273853 or LOC100285657 or LOC100273853 or GRMZM2G087180 or LOC100273853 or LOC100502498 or LOC100273853 or GRMZM2G384516 or LOC100273853 or LOC107521957 or LOC100273853 or LOC100284263 or LOC100273853 or LOC103654293 or LOC100273853 or GRMZM2G368134 or LOC100273853 or LOC103649956 or LOC100381582 or AC216010.3_FGP001 or LOC100381582 or LOC100272613 or LOC100381582 or LOC100193822 or LOC100381582 or LOC103647913 or LOC100381582 or LOC100193157 or LOC100381582 or LOC100279238 or LOC100381582 or LOC100193430 or LOC100381582 or LOC100272393 or LOC100381582 or LOC100272393 or LOC100381582 or LOC100285657 or LOC100381582 or LOC100285657 or LOC100381582 or GRMZM2G087180 or LOC100381582 or LOC100502498 or LOC100381582 or GRMZM2G384516 or LOC100381582 or LOC107521957 or LOC100381582 or LOC100284263 or LOC100381582 or LOC103654293 or LOC100381582 or GRMZM2G368134 or LOC100381582 or LOC103649956 or AC216010.3_FGP001 or LOC100272613 or AC216010.3_FGP001 or LOC100193822 or AC216010.3_FGP001 or LOC103647913 or AC216010.3_FGP001 or LOC100193157 or AC216010.3_FGP001 or LOC100279238 or AC216010.3_FGP001 or LOC100193430 or AC216010.3_FGP001 or LOC100272393 or AC216010.3_FGP001 or LOC100272393 or AC216010.3_FGP001 or LOC100285657 or AC216010.3_FGP001 or LOC100285657 or AC216010.3_FGP001 or GRMZM2G087180 or AC216010.3_FGP001 or LOC100502498 or AC216010.3_FGP001 or GRMZM2G384516 or AC216010.3_FGP001 or LOC107521957 or AC216010.3_FGP001 or LOC100284263 or AC216010.3_FGP001 or LOC103654293 or AC216010.3_FGP001 or GRMZM2G368134 or AC216010.3_FGP001 or LOC103649956 or LOC100272613 or LOC100193822 or LOC100272613 or LOC103647913 or LOC100272613 or LOC100193157 or LOC100272613 or LOC100279238 or LOC100272613 or LOC100193430 or LOC100272613 or LOC100272393 or LOC100272613 or LOC100272393 or LOC100272613 or LOC100285657 or LOC100272613 or LOC100285657 or LOC100272613 or GRMZM2G087180 or LOC100272613 or LOC100502498 or LOC100272613 or GRMZM2G384516 or LOC100272613 or LOC107521957 or LOC100272613 or LOC100284263 or LOC100272613 or LOC103654293 or LOC100272613 or GRMZM2G368134 or LOC100272613 or LOC103649956 or LOC100193822 or LOC103647913 or LOC100193822 or LOC100193157 or LOC100193822 or LOC100279238 or LOC100193822 or LOC100193430 or LOC100193822 or LOC100272393 or LOC100193822 or LOC100272393 or LOC100193822 or LOC100285657 or LOC100193822 or LOC100285657 or LOC100193822 or GRMZM2G087180 or LOC100193822 or LOC100502498 or LOC100193822 or GRMZM2G384516 or LOC100193822 or LOC107521957 or LOC100193822 or LOC100284263 or LOC100193822 or LOC103654293 or LOC100193822 or GRMZM2G368134 or LOC100193822 or LOC103649956 or LOC103647913 or LOC100193157 or LOC103647913 or LOC100279238 or LOC103647913 or LOC100193430 or LOC103647913 or LOC100272393 or LOC103647913 or LOC100272393 or LOC103647913 or LOC100285657 or LOC103647913 or LOC100285657 or LOC103647913 or GRMZM2G087180 or LOC103647913 or LOC100502498 or LOC103647913 or GRMZM2G384516 or LOC103647913 or LOC107521957 or LOC103647913 or LOC100284263 or LOC103647913 or LOC103654293 or LOC103647913 or GRMZM2G368134 or LOC103647913 or LOC103649956 or LOC100193157 or LOC100279238 or LOC100193157 or LOC100193430 or LOC100193157 or LOC100272393 or LOC100193157 or LOC100272393 or LOC100193157 or LOC100285657 or LOC100193157 or LOC100285657 or LOC100193157 or GRMZM2G087180 or LOC100193157 or LOC100502498 or LOC100193157 or GRMZM2G384516 or LOC100193157 or LOC107521957 or LOC100193157 or LOC100284263 or LOC100193157 or LOC103654293 or LOC100193157 or GRMZM2G368134 or LOC100193157 or LOC103649956 or LOC100279238 or LOC100193430 or LOC100279238 or LOC100272393 or LOC100279238 or LOC100272393 or LOC100279238 or LOC100285657 or LOC100279238 or LOC100285657 or LOC100279238 or GRMZM2G087180 or LOC100279238 or LOC100502498 or LOC100279238 or GRMZM2G384516 or LOC100279238 or LOC107521957 or LOC100279238 or LOC100284263 or LOC100279238 or LOC103654293 or LOC100279238 or GRMZM2G368134 or LOC100279238 or LOC103649956 or LOC100193430 or LOC100272393 or LOC100193430 or LOC100272393 or LOC100193430 or LOC100285657 or LOC100193430 or LOC100285657 or LOC100193430 or GRMZM2G087180 or LOC100193430 or LOC100502498 or LOC100193430 or GRMZM2G384516 or LOC100193430 or LOC107521957 or LOC100193430 or LOC100284263 or LOC100193430 or LOC103654293 or LOC100193430 or GRMZM2G368134 or LOC100193430 or LOC103649956 or LOC100272393 or LOC100272393 or LOC100272393 or LOC100285657 or LOC100272393 or LOC100285657 or LOC100272393 or GRMZM2G087180 or LOC100272393 or LOC100502498 or LOC100272393 or GRMZM2G384516 or LOC100272393 or LOC107521957 or LOC100272393 or LOC100284263 or LOC100272393 or LOC103654293 or LOC100272393 or GRMZM2G368134 or LOC100272393 or LOC103649956 or LOC100272393 or LOC100285657 or LOC100272393 or LOC100285657 or LOC100272393 or GRMZM2G087180 or LOC100272393 or LOC100502498 or LOC100272393 or GRMZM2G384516 or LOC100272393 or LOC107521957 or LOC100272393 or LOC100284263 or LOC100272393 or LOC103654293 or LOC100272393 or GRMZM2G368134 or LOC100272393 or LOC103649956 or LOC100285657 or LOC100285657 or LOC100285657 or GRMZM2G087180 or LOC100285657 or LOC100502498 or LOC100285657 or GRMZM2G384516 or LOC100285657 or LOC107521957 or LOC100285657 or LOC100284263 or LOC100285657 or LOC103654293 or LOC100285657 or GRMZM2G368134 or LOC100285657 or LOC103649956 or LOC100285657 or GRMZM2G087180 or LOC100285657 or LOC100502498 or LOC100285657 or GRMZM2G384516 or LOC100285657 or LOC107521957 or LOC100285657 or LOC100284263 or LOC100285657 or LOC103654293 or LOC100285657 or GRMZM2G368134 or LOC100285657 or LOC103649956 or GRMZM2G087180 or LOC100502498 or GRMZM2G087180 or GRMZM2G384516 or GRMZM2G087180 or LOC107521957 or GRMZM2G087180 or LOC100284263 or GRMZM2G087180 or LOC103654293 or GRMZM2G087180 or GRMZM2G368134 or GRMZM2G087180 or LOC103649956 or LOC100502498 or GRMZM2G384516 or LOC100502498 or LOC107521957 or LOC100502498 or LOC100284263 or LOC100502498 or LOC103654293 or LOC100502498 or GRMZM2G368134 or LOC100502498 or LOC103649956 or GRMZM2G384516 or LOC107521957 or GRMZM2G384516 or LOC100284263 or GRMZM2G384516 or LOC103654293 or GRMZM2G384516 or GRMZM2G368134 or GRMZM2G384516 or LOC103649956 or LOC107521957 or LOC100284263 or LOC107521957 or LOC103654293 or LOC107521957 or GRMZM2G368134 or LOC107521957 or LOC103649956 or LOC100284263 or LOC103654293 or LOC100284263 or GRMZM2G368134 or LOC100284263 or LOC103649956 or LOC103654293 or GRMZM2G368134 or LOC103654293 or LOC103649956 or GRMZM2G368134 or LOC103649956 | -
MR01030[x] | CoA + 3-Ketoacyl-CoA → Saturated-Fatty-Acyl-CoA + Acetyl-CoA |  Bundle Sheath Peroxisome | - | LOC100274263 | -
MR01033[c] | 5-O-Caffeoylshikimic Acid → Caffeate |  Bundle sheath cytosol | - | - | -
MR00575_mod[c] | Oxygen + 2 Caffeate → 2 H2O + 2 Caffeoquinone |  Bundle sheath cytosol | - | LOC100283178 or AC209206.3_FGP014 or LOC100283178 or AC233851.1_FGP017 or AC209206.3_FGP014 or AC233851.1_FGP017 | -
MR00576[c] | H2O + Caffeoquinone → H+ + 3-(2-propenoic acid)-4,6-hydroxy cyclohexa-2,5-dienone |  Bundle sheath cytosol | - | - | -
MR00946[c] | H+ + 3-(2-propenoic acid)-4,6-hydroxy cyclohexa-2,5-dienone → 3,4,6-trihydroxy-cis-cinnamate |  Bundle sheath cytosol | - | - | -
MR00577[c] | H+ + 3,4,6-trihydroxy-cis-cinnamate → H2O + Esculetin |  Bundle sheath cytosol | - | - | -
MR00626[c] | Caffeate → Demethylated-Methyl-Acceptors + 2'-Hydroxy Caffeic Acid |  Bundle sheath cytosol | - | - | -
MR00961[c] | 2'-Hydroxy Caffeic Acid → Esculetin |  Bundle sheath cytosol | - | - | -
MR01033[d] | 5-O-Caffeoylshikimic Acid → Caffeate |  Mesophyll cytosol | - | - | -
MR00575_mod[d] | Oxygen + 2 Caffeate → 2 H2O + 2 Caffeoquinone |  Mesophyll cytosol | - | LOC100283178 or AC209206.3_FGP014 or LOC100283178 or AC233851.1_FGP017 or AC209206.3_FGP014 or AC233851.1_FGP017 | -
MR00576[d] | H2O + Caffeoquinone → H+ + 3-(2-propenoic acid)-4,6-hydroxy cyclohexa-2,5-dienone |  Mesophyll cytosol | - | - | -
MR00946[d] | H+ + 3-(2-propenoic acid)-4,6-hydroxy cyclohexa-2,5-dienone → 3,4,6-trihydroxy-cis-cinnamate |  Mesophyll cytosol | - | - | -
MR00577[d] | H+ + 3,4,6-trihydroxy-cis-cinnamate → H2O + Esculetin |  Mesophyll cytosol | - | - | -
MR00626[d] | Caffeate → Demethylated-Methyl-Acceptors + 2'-Hydroxy Caffeic Acid |  Mesophyll cytosol | - | - | -
MR00961[d] | 2'-Hydroxy Caffeic Acid → Esculetin |  Mesophyll cytosol | - | - | -
MR01034[d] | Octanoyl-[Acp] + Non-Lipoylated-Domains → Acp + Octanoylated-Domains |  Mesophyll cytosol | - | - | -